Path2Models BMID000000142560: Phenylpropanoid biosynthesis
Organism: Bifidobacterium animalis subsp. lactis B420
1 reaction and 2 genes.
The model assigns no subsystems; reactions are grouped by the KEGG pathway of their KEGG reaction, so a group may be only a fragment of its pathway. Arrows are two-way because the pipeline did not curate directions.

1. beta-D-Glucosyl-2-coumarinate glucohydrolase (MNXR942_i), EC 3.2.1.21
   H2O + cis-beta-D-glucosyl-2-hydroxycinnamate ⇌ cis-2-coumarate + D-glucopyranose  (intracellular)
   Genes: W7Y_0045 or W7Y_1546